2-Oxocarboxylic acid metabolism - Bacillus sp. CRB-7
KEGG pathway bcrb01210
Organism: Bacillus sp. CRB-7
Genes are placed on KEGG's reference pathway by orthology. The organism may not use every step.
Only part of this genome's gene assignments is listed here.
Class: Pathway map

## Reactions
- Pyruvate => (S)-2-Acetolactate. (S)-2-Acetolactate + CO2 <=> 2 Pyruvate (R00226, EC 2.2.1.6). Catalysed by acetolactate synthase I/III small subunit: ilvN (K8M08_06820).
- 2-Oxobutanoate => (S)-2-Aceto-2-hydroxybutanoate. Pyruvate + 2-Oxobutanoate <=> (S)-2-Aceto-2-hydroxybutanoate + CO2 (R08648, EC 2.2.1.6). Catalysed by acetolactate synthase I/III small subunit: ilvN.
- N-Acetyl-L-glutamate => N-Acetyl-L-glutamate 5-phosphate. ATP + N-Acetyl-L-glutamate <=> ADP + N-Acetyl-L-glutamate 5-phosphate (R02649, EC 2.7.2.8). Catalysed by acetylglutamate kinase: argB (K8M08_20355).
- N-Acetyl-L-glutamate 5-phosphate => N-Acetyl-L-glutamate 5-semialdehyde. N-Acetyl-L-glutamate 5-semialdehyde + Orthophosphate + NADP+ <=> N-Acetyl-L-glutamate 5-phosphate + NADPH + H+ (R03443, EC 1.2.1.38). Catalysed by N-acetyl-gamma-glutamyl-phosphate reductase: argC (K8M08_20345).
- Links 2-Oxoglutarate + L-Phenylalanine and L-Glutamate + Phenylpyruvate. L-Phenylalanine + 2-Oxoglutarate <=> Phenylpyruvate + L-Glutamate (R00694, EC 2.6.1.1). Catalysed by aspartate aminotransferase: aspB (K8M08_06090).
- Links 2-Oxoglutarate + L-Tyrosine and L-Glutamate + 3-(4-Hydroxyphenyl)pyruvate. L-Tyrosine + 2-Oxoglutarate <=> 3-(4-Hydroxyphenyl)pyruvate + L-Glutamate (R00734, EC 2.6.1.1). Catalysed by aspartate aminotransferase: aspB.
- 2-Oxoglutarate => Succinyl-CoA. 2-Oxoglutarate + CoA + NAD+ <=> Succinyl-CoA + CO2 + NADH + H+ (R08549, EC 1.2.1.105). Catalysed by 2-oxoglutarate dehydrogenase E1 component: odhA (K8M08_07500); dihydrolipoyl dehydrogenase: lpdA (K8M08_00310), lpdA (K8M08_20205), lpdA (K8M08_21180).
- 2-Oxoadipate => Glutaryl-CoA. 2-Oxoadipate + CoA + NAD+ <=> Glutaryl-CoA + CO2 + NADH + H+ (R01933, EC 1.2.1.-). Catalysed by dihydrolipoyl dehydrogenase: lpdA.
- Pyruvate => Acetyl-CoA. Pyruvate + CoA + NAD+ <=> Acetyl-CoA + CO2 + NADH + H+ (R00209, EC 1.2.1.104). Catalysed by pyruvate dehydrogenase E1 component subunit beta: pdhB (K8M08_21170); dihydrolipoyl dehydrogenase: lpdA.
- 3-Methyl-2-oxobutanoic acid => 2-Methylpropanoyl-CoA. 3-Methyl-2-oxobutanoic acid + CoA + NAD+ <=> 2-Methylpropanoyl-CoA + CO2 + NADH + H+ (R01210, EC 1.2.1.25). Catalysed by 2-oxoisovalerate dehydrogenase E1 component subunit alpha: bfmBAA (K8M08_20210); dihydrolipoyl dehydrogenase: lpdA.
- (S)-3-Methyl-2-oxopentanoic acid => (S)-2-Methylbutanoyl-CoA. (S)-3-Methyl-2-oxopentanoic acid + CoA + NAD+ <=> (S)-2-Methylbutanoyl-CoA + CO2 + NADH + H+ (R03171, EC 1.2.1.25). Catalysed by 2-oxoisovalerate dehydrogenase E1 component subunit alpha: bfmBAA; dihydrolipoyl dehydrogenase: lpdA.
- Oxaloacetate <=> L-Aspartate. L-Aspartate + 2-Oxoglutarate <=> Oxaloacetate + L-Glutamate (R00355, EC 2.6.1.1). Catalysed by aspartate aminotransferase: aspB.
- 4-Methyl-2-oxopentanoate => 3-Methylbutanoyl-CoA. 4-Methyl-2-oxopentanoate + CoA + NAD+ <=> 3-Methylbutanoyl-CoA + CO2 + NADH + H+ (R01651, EC 1.2.1.25). Catalysed by 2-oxoisovalerate dehydrogenase E1 component subunit alpha: bfmBAA; dihydrolipoyl dehydrogenase: lpdA.

## Modules complete in this genome
- Citrate cycle, second carbon oxidation, 2-oxoglutarate => oxaloacetate (M00011)
